A KEGG organism pathway
Organism: Psychrobacter cibarius (Prokaryotes > Bacteria > other Gammaproteobacteria > Psychrobacter)
Projected from a reference pathway through KEGG orthologs, so not all of it need apply to this organism.

Reaction sequence 1
1. Acetyl-[acyl-carrier protein] + Malonyl-[acyl-carrier protein] => Acetoacetyl-[acp]. Acetyl-[acyl-carrier protein] + Malonyl-[acyl-carrier protein] <=> Acetoacetyl-[acp] + CO2 + Acyl-carrier protein (R04355, EC 2.3.1.179, 2.3.1.41). Catalysed by 3-oxoacyl-[acyl-carrier-protein] synthase I: Q6344_12855; 3-oxoacyl-[acyl-carrier-protein] synthase II: fabF (Q6344_13305).
2. Acetoacetyl-[acp] => (3R)-3-Hydroxybutanoyl-[acyl-carrier protein]. (3R)-3-Hydroxybutanoyl-[acyl-carrier protein] + NADP+ <=> Acetoacetyl-[acp] + NADPH + H+ (R04533, EC 1.1.1.100). Catalysed by 3-oxoacyl-[acyl-carrier protein] reductase: fabG (Q6344_03145), Q6344_05490.
3. (3R)-3-Hydroxybutanoyl-[acyl-carrier protein] => But-2-enoyl-[acyl-carrier protein]. (3R)-3-Hydroxybutanoyl-[acyl-carrier protein] <=> But-2-enoyl-[acyl-carrier protein] + H2O (R04428, EC 4.2.1.59). Catalysed by 3-hydroxyacyl-[acyl-carrier-protein] dehydratase: fabZ (Q6344_04080).
4. But-2-enoyl-[acyl-carrier protein] => Butyryl-[acp]. Butyryl-[acp] + NAD+ <=> But-2-enoyl-[acyl-carrier protein] + NADH + H+ (R04429, EC 1.3.1.9). Catalysed by enoyl-[acyl-carrier protein] reductase I: Q6344_07440. Alternatively: Butyryl-[acp] + NADP+ <=> But-2-enoyl-[acyl-carrier protein] + NADPH + H+ (R04430, EC 1.3.1.10). Catalysed by enoyl-[acyl-carrier protein] reductase I: Q6344_07440.
5. Butyryl-[acp] + Malonyl-[acyl-carrier protein] => 3-Oxohexanoyl-[acp]. Butyryl-[acp] + Malonyl-[acyl-carrier protein] <=> 3-Oxohexanoyl-[acp] + CO2 + Acyl-carrier protein (R04952, EC 2.3.1.179, 2.3.1.41). Catalysed by 3-oxoacyl-[acyl-carrier-protein] synthase I: Q6344_12855; 3-oxoacyl-[acyl-carrier-protein] synthase II: fabF.
6. 3-Oxohexanoyl-[acp] => (3R)-3-Hydroxyhexanoyl-[acyl-carrier protein]. (3R)-3-Hydroxyhexanoyl-[acyl-carrier protein] + NADP+ <=> 3-Oxohexanoyl-[acp] + NADPH + H+ (R04953, EC 1.1.1.100). Catalysed by 3-oxoacyl-[acyl-carrier protein] reductase: fabG, Q6344_05490.
7. (3R)-3-Hydroxyhexanoyl-[acyl-carrier protein] => trans-Hex-2-enoyl-[acp]. (3R)-3-Hydroxyhexanoyl-[acyl-carrier protein] <=> trans-Hex-2-enoyl-[acp] + H2O (R04954, EC 4.2.1.59). Catalysed by 3-hydroxyacyl-[acyl-carrier-protein] dehydratase: fabZ.
8. trans-Hex-2-enoyl-[acp] => Hexanoyl-[acp]. Hexanoyl-[acp] + NAD+ <=> trans-Hex-2-enoyl-[acp] + NADH + H+ (R04955, EC 1.3.1.9). Catalysed by enoyl-[acyl-carrier protein] reductase I: Q6344_07440. Alternatively: Hexanoyl-[acp] + NADP+ <=> trans-Hex-2-enoyl-[acp] + NADPH + H+ (R04956, EC 1.3.1.10). Catalysed by enoyl-[acyl-carrier protein] reductase I: Q6344_07440.
9. Hexanoyl-[acp] + Malonyl-[acyl-carrier protein] => 3-Oxooctanoyl-[acp]. Hexanoyl-[acp] + Malonyl-[acyl-carrier protein] <=> 3-Oxooctanoyl-[acp] + CO2 + Acyl-carrier protein (R04957, EC 2.3.1.179, 2.3.1.41). Catalysed by 3-oxoacyl-[acyl-carrier-protein] synthase I: Q6344_12855; 3-oxoacyl-[acyl-carrier-protein] synthase II: fabF.
10. 3-Oxooctanoyl-[acp] => (3R)-3-Hydroxyoctanoyl-[acyl-carrier protein]. (3R)-3-Hydroxyoctanoyl-[acyl-carrier protein] + NADP+ <=> 3-Oxooctanoyl-[acp] + NADPH + H+ (R04536, EC 1.1.1.100). Catalysed by 3-oxoacyl-[acyl-carrier protein] reductase: fabG, Q6344_05490.
11. (3R)-3-Hydroxyoctanoyl-[acyl-carrier protein] => trans-Oct-2-enoyl-[acp]. (3R)-3-Hydroxyoctanoyl-[acyl-carrier protein] <=> trans-Oct-2-enoyl-[acp] + H2O (R04537, EC 4.2.1.59). Catalysed by 3-hydroxyacyl-[acyl-carrier-protein] dehydratase: fabZ.
12. trans-Oct-2-enoyl-[acp] => Octanoyl-[acp]. Octanoyl-[acp] + NAD+ <=> trans-Oct-2-enoyl-[acp] + NADH + H+ (R04958, EC 1.3.1.9). Catalysed by enoyl-[acyl-carrier protein] reductase I: Q6344_07440. Alternatively: Octanoyl-[acp] + NADP+ <=> trans-Oct-2-enoyl-[acp] + NADPH + H+ (R04959, EC 1.3.1.10). Catalysed by enoyl-[acyl-carrier protein] reductase I: Q6344_07440.
13. Octanoyl-[acp] + Malonyl-[acyl-carrier protein] => 3-Oxodecanoyl-[acp]. Octanoyl-[acp] + Malonyl-[acyl-carrier protein] <=> 3-Oxodecanoyl-[acp] + CO2 + Acyl-carrier protein (R04960, EC 2.3.1.179, 2.3.1.41). Catalysed by 3-oxoacyl-[acyl-carrier-protein] synthase I: Q6344_12855; 3-oxoacyl-[acyl-carrier-protein] synthase II: fabF.
14. 3-Oxodecanoyl-[acp] => (3R)-3-Hydroxydecanoyl-[acyl-carrier protein]. (3R)-3-Hydroxydecanoyl-[acyl-carrier protein] + NADP+ <=> 3-Oxodecanoyl-[acp] + NADPH (R04534, EC 1.1.1.100). Catalysed by 3-oxoacyl-[acyl-carrier protein] reductase: fabG, Q6344_05490.
15. (3R)-3-Hydroxydecanoyl-[acyl-carrier protein] => trans-Dec-2-enoyl-[acp]. (3R)-3-Hydroxydecanoyl-[acyl-carrier protein] <=> trans-Dec-2-enoyl-[acp] + H2O (R04535, EC 4.2.1.59). Catalysed by 3-hydroxyacyl-[acyl-carrier-protein] dehydratase: fabZ.
16. trans-Dec-2-enoyl-[acp] => Decanoyl-[acp]. Decanoyl-[acp] + NAD+ <=> trans-Dec-2-enoyl-[acp] + NADH + H+ (R04961, EC 1.3.1.9). Catalysed by enoyl-[acyl-carrier protein] reductase I: Q6344_07440. Alternatively: Decanoyl-[acp] + NADP+ <=> trans-Dec-2-enoyl-[acp] + NADPH + H+ (R04962, EC 1.3.1.10). Catalysed by enoyl-[acyl-carrier protein] reductase I: Q6344_07440.
17. Decanoyl-[acp] + Malonyl-[acyl-carrier protein] => 3-Oxododecanoyl-[acp]. Decanoyl-[acp] + Malonyl-[acyl-carrier protein] <=> 3-Oxododecanoyl-[acp] + CO2 + Acyl-carrier protein (R04963, EC 2.3.1.179, 2.3.1.41). Catalysed by 3-oxoacyl-[acyl-carrier-protein] synthase I: Q6344_12855; 3-oxoacyl-[acyl-carrier-protein] synthase II: fabF.
18. 3-Oxododecanoyl-[acp] => (3R)-3-Hydroxydodecanoyl-[acyl-carrier protein]. (3R)-3-Hydroxydodecanoyl-[acyl-carrier protein] + NADP+ <=> 3-Oxododecanoyl-[acp] + NADPH + H+ (R04964, EC 1.1.1.100). Catalysed by 3-oxoacyl-[acyl-carrier protein] reductase: fabG, Q6344_05490.
19. (3R)-3-Hydroxydodecanoyl-[acyl-carrier protein] => trans-Dodec-2-enoyl-[acp]. (3R)-3-Hydroxydodecanoyl-[acyl-carrier protein] <=> trans-Dodec-2-enoyl-[acp] + H2O (R04965, EC 4.2.1.59). Catalysed by 3-hydroxyacyl-[acyl-carrier-protein] dehydratase: fabZ.
20. trans-Dodec-2-enoyl-[acp] => Dodecanoyl-[acyl-carrier protein]. Dodecanoyl-[acyl-carrier protein] + NAD+ <=> trans-Dodec-2-enoyl-[acp] + NADH + H+ (R04724, EC 1.3.1.9). Catalysed by enoyl-[acyl-carrier protein] reductase I: Q6344_07440. Alternatively: Dodecanoyl-[acyl-carrier protein] + NADP+ <=> trans-Dodec-2-enoyl-[acp] + NADPH + H+ (R04725, EC 1.3.1.10). Catalysed by enoyl-[acyl-carrier protein] reductase I: Q6344_07440.
21. Dodecanoyl-[acyl-carrier protein] + Malonyl-[acyl-carrier protein] => 3-Oxotetradecanoyl-[acp]. Dodecanoyl-[acyl-carrier protein] + Malonyl-[acyl-carrier protein] <=> 3-Oxotetradecanoyl-[acp] + CO2 + Acyl-carrier protein (R04726, EC 2.3.1.179, 2.3.1.41). Catalysed by 3-oxoacyl-[acyl-carrier-protein] synthase I: Q6344_12855; 3-oxoacyl-[acyl-carrier-protein] synthase II: fabF.
22. 3-Oxotetradecanoyl-[acp] => (3R)-3-Hydroxytetradecanoyl-[acyl-carrier protein]. (3R)-3-Hydroxytetradecanoyl-[acyl-carrier protein] + NADP+ <=> 3-Oxotetradecanoyl-[acp] + NADPH + H+ (R04566, EC 1.1.1.100). Catalysed by 3-oxoacyl-[acyl-carrier protein] reductase: fabG, Q6344_05490.
23. (3R)-3-Hydroxytetradecanoyl-[acyl-carrier protein] => trans-Tetradec-2-enoyl-[acp]. (3R)-3-Hydroxytetradecanoyl-[acyl-carrier protein] <=> trans-Tetradec-2-enoyl-[acp] + H2O (R04568, EC 4.2.1.59). Catalysed by 3-hydroxyacyl-[acyl-carrier-protein] dehydratase: fabZ.
24. trans-Tetradec-2-enoyl-[acp] => Tetradecanoyl-[acp]. Tetradecanoyl-[acp] + NAD+ <=> trans-Tetradec-2-enoyl-[acp] + NADH + H+ (R04966, EC 1.3.1.9). Catalysed by enoyl-[acyl-carrier protein] reductase I: Q6344_07440. Alternatively: Tetradecanoyl-[acp] + NADP+ <=> trans-Tetradec-2-enoyl-[acp] + NADPH + H+ (R04967, EC 1.3.1.10). Catalysed by enoyl-[acyl-carrier protein] reductase I: Q6344_07440.
25. Tetradecanoyl-[acp] + Malonyl-[acyl-carrier protein] => 3-Oxohexadecanoyl-[acp]. Tetradecanoyl-[acp] + Malonyl-[acyl-carrier protein] <=> 3-Oxohexadecanoyl-[acp] + CO2 + Acyl-carrier protein (R04968, EC 2.3.1.179, 2.3.1.41). Catalysed by 3-oxoacyl-[acyl-carrier-protein] synthase I: Q6344_12855; 3-oxoacyl-[acyl-carrier-protein] synthase II: fabF.
26. 3-Oxohexadecanoyl-[acp] => (3R)-3-Hydroxypalmitoyl-[acyl-carrier protein]. (3R)-3-Hydroxypalmitoyl-[acyl-carrier protein] + NADP+ <=> 3-Oxohexadecanoyl-[acp] + NADPH + H+ (R04543, EC 1.1.1.100). Catalysed by 3-oxoacyl-[acyl-carrier protein] reductase: fabG, Q6344_05490.
27. (3R)-3-Hydroxypalmitoyl-[acyl-carrier protein] => trans-Hexadec-2-enoyl-[acp]. (3R)-3-Hydroxypalmitoyl-[acyl-carrier protein] <=> trans-Hexadec-2-enoyl-[acp] + H2O (R04544, EC 4.2.1.59). Catalysed by 3-hydroxyacyl-[acyl-carrier-protein] dehydratase: fabZ.
28. trans-Hexadec-2-enoyl-[acp] => Hexadecanoyl-[acp]. Hexadecanoyl-[acp] + NAD+ <=> trans-Hexadec-2-enoyl-[acp] + NADH + H+ (R04969, EC 1.3.1.9). Catalysed by enoyl-[acyl-carrier protein] reductase I: Q6344_07440. Alternatively: Hexadecanoyl-[acp] + NADP+ <=> trans-Hexadec-2-enoyl-[acp] + NADPH + H+ (R04970, EC 1.3.1.10). Catalysed by enoyl-[acyl-carrier protein] reductase I: Q6344_07440.

Reaction sequence 2 (genes listed for only part of it)
1. Palmitoyl-CoA => trans-Hexadec-2-enoyl-CoA. Palmitoyl-CoA + FAD <=> trans-Hexadec-2-enoyl-CoA + FADH2 (R01279, EC 1.3.8.7, 1.3.99.-). Catalysed by acyl-CoA dehydrogenase: Q6344_06175, Q6344_08580; acyl-CoA dehydrogenase: Q6344_12490.
2. trans-Hexadec-2-enoyl-CoA <=> (S)-3-Hydroxyhexadecanoyl-CoA. (S)-3-Hydroxyhexadecanoyl-CoA <=> trans-Hexadec-2-enoyl-CoA + H2O (R04738, EC 4.2.1.17). Catalysed by 3-hydroxyacyl-CoA dehydrogenase / enoyl-CoA hydratase / 3-hydroxybutyryl-CoA epimerase: Q6344_08570; 3-hydroxyacyl-CoA dehydrogenase / enoyl-CoA hydratase / 3-hydroxybutyryl-CoA epimerase / enoyl-CoA isomerase: fadB (Q6344_13045).
3. (S)-3-Hydroxyhexadecanoyl-CoA <=> 3-Oxopalmitoyl-CoA. (S)-3-Hydroxyhexadecanoyl-CoA + NAD+ <=> 3-Oxopalmitoyl-CoA + NADH + H+ (R04737, EC 1.1.1.35). Catalysed by 3-hydroxyacyl-CoA dehydrogenase / enoyl-CoA hydratase / 3-hydroxybutyryl-CoA epimerase: Q6344_08570; 3-hydroxyacyl-CoA dehydrogenase / enoyl-CoA hydratase / 3-hydroxybutyryl-CoA epimerase / enoyl-CoA isomerase: fadB.
4. 3-Oxopalmitoyl-CoA <=> Tetradecanoyl-CoA + Acetyl-CoA. Tetradecanoyl-CoA + Acetyl-CoA <=> CoA + 3-Oxopalmitoyl-CoA (R03991, EC 2.3.1.16). Catalysed by acetyl-CoA acyltransferase: fadA (Q6344_13040).
5. Tetradecanoyl-CoA => trans-Tetradec-2-enoyl-CoA. Tetradecanoyl-CoA + FAD <=> trans-Tetradec-2-enoyl-CoA + FADH2 (R03990, EC 1.3.8.7, 1.3.99.-). Catalysed by acyl-CoA dehydrogenase: Q6344_06175, Q6344_08580; acyl-CoA dehydrogenase: Q6344_12490.
6. trans-Tetradec-2-enoyl-CoA <=> (S)-3-Hydroxytetradecanoyl-CoA. (S)-3-Hydroxytetradecanoyl-CoA <=> trans-Tetradec-2-enoyl-CoA + H2O (R04740, EC 4.2.1.17). Catalysed by 3-hydroxyacyl-CoA dehydrogenase / enoyl-CoA hydratase / 3-hydroxybutyryl-CoA epimerase: Q6344_08570; 3-hydroxyacyl-CoA dehydrogenase / enoyl-CoA hydratase / 3-hydroxybutyryl-CoA epimerase / enoyl-CoA isomerase: fadB.
7. (S)-3-Hydroxytetradecanoyl-CoA <=> 3-Oxotetradecanoyl-CoA. (S)-3-Hydroxytetradecanoyl-CoA + NAD+ <=> 3-Oxotetradecanoyl-CoA + NADH (R04739, EC 1.1.1.35). Catalysed by 3-hydroxyacyl-CoA dehydrogenase / enoyl-CoA hydratase / 3-hydroxybutyryl-CoA epimerase: Q6344_08570; 3-hydroxyacyl-CoA dehydrogenase / enoyl-CoA hydratase / 3-hydroxybutyryl-CoA epimerase / enoyl-CoA isomerase: fadB.
8. 3-Oxotetradecanoyl-CoA <=> Lauroyl-CoA + Acetyl-CoA. Lauroyl-CoA + Acetyl-CoA <=> CoA + 3-Oxotetradecanoyl-CoA (R03858, EC 2.3.1.16). Catalysed by acetyl-CoA acyltransferase: fadA.
9. Lauroyl-CoA => 2-trans-Dodecenoyl-CoA. Lauroyl-CoA + FAD <=> 2-trans-Dodecenoyl-CoA + FADH2 (R03857, EC 1.3.8.7, 1.3.99.-). Catalysed by acyl-CoA dehydrogenase: Q6344_06175, Q6344_08580; acyl-CoA dehydrogenase: Q6344_12490.
10. 2-trans-Dodecenoyl-CoA <=> (S)-3-Hydroxydodecanoyl-CoA. (S)-3-Hydroxydodecanoyl-CoA <=> 2-trans-Dodecenoyl-CoA + H2O (R04170, EC 4.2.1.17). Catalysed by 3-hydroxyacyl-CoA dehydrogenase / enoyl-CoA hydratase / 3-hydroxybutyryl-CoA epimerase: Q6344_08570; 3-hydroxyacyl-CoA dehydrogenase / enoyl-CoA hydratase / 3-hydroxybutyryl-CoA epimerase / enoyl-CoA isomerase: fadB.
11. (S)-3-Hydroxydodecanoyl-CoA <=> 3-Oxododecanoyl-CoA. (S)-3-Hydroxydodecanoyl-CoA + NAD+ <=> 3-Oxododecanoyl-CoA + NADH + H+ (R04741, EC 1.1.1.35). Catalysed by 3-hydroxyacyl-CoA dehydrogenase / enoyl-CoA hydratase / 3-hydroxybutyryl-CoA epimerase: Q6344_08570; 3-hydroxyacyl-CoA dehydrogenase / enoyl-CoA hydratase / 3-hydroxybutyryl-CoA epimerase / enoyl-CoA isomerase: fadB.
12. 3-Oxododecanoyl-CoA <=> Decanoyl-CoA + Acetyl-CoA. Decanoyl-CoA + Acetyl-CoA <=> CoA + 3-Oxododecanoyl-CoA (R04742, EC 2.3.1.16). Catalysed by acetyl-CoA acyltransferase: fadA.
13. Decanoyl-CoA => trans-Dec-2-enoyl-CoA. Decanoyl-CoA + FAD <=> trans-Dec-2-enoyl-CoA + FADH2 (R04754, EC 1.3.8.7, 1.3.99.-). Catalysed by acyl-CoA dehydrogenase: Q6344_06175, Q6344_08580; acyl-CoA dehydrogenase: Q6344_12490.
14. trans-Dec-2-enoyl-CoA <=> (S)-Hydroxydecanoyl-CoA. (S)-Hydroxydecanoyl-CoA <=> trans-Dec-2-enoyl-CoA + H2O (R04744, EC 4.2.1.17). Catalysed by 3-hydroxyacyl-CoA dehydrogenase / enoyl-CoA hydratase / 3-hydroxybutyryl-CoA epimerase: Q6344_08570; 3-hydroxyacyl-CoA dehydrogenase / enoyl-CoA hydratase / 3-hydroxybutyryl-CoA epimerase / enoyl-CoA isomerase: fadB.
15. (S)-Hydroxydecanoyl-CoA <=> 3-Oxodecanoyl-CoA. Reaction R04743. No gene is listed for this step.
16. 3-Oxodecanoyl-CoA <=> Octanoyl-CoA + Acetyl-CoA. Octanoyl-CoA + Acetyl-CoA <=> CoA + 3-Oxodecanoyl-CoA (R03778, EC 2.3.1.16). Catalysed by acetyl-CoA acyltransferase: fadA.
17. Octanoyl-CoA => trans-Oct-2-enoyl-CoA. Octanoyl-CoA + FAD <=> trans-Oct-2-enoyl-CoA + FADH2 (R03777, EC 1.3.8.7, 1.3.99.-). Catalysed by acyl-CoA dehydrogenase: Q6344_06175, Q6344_08580; acyl-CoA dehydrogenase: Q6344_12490.
18. trans-Oct-2-enoyl-CoA <=> (S)-3-Hydroxyoctanoyl-CoA. (S)-3-Hydroxyoctanoyl-CoA <=> trans-Oct-2-enoyl-CoA + H2O (R04746, EC 4.2.1.17). Catalysed by 3-hydroxyacyl-CoA dehydrogenase / enoyl-CoA hydratase / 3-hydroxybutyryl-CoA epimerase: Q6344_08570; 3-hydroxyacyl-CoA dehydrogenase / enoyl-CoA hydratase / 3-hydroxybutyryl-CoA epimerase / enoyl-CoA isomerase: fadB.
19. (S)-3-Hydroxyoctanoyl-CoA <=> 3-Oxooctanoyl-CoA. (S)-3-Hydroxyoctanoyl-CoA + NAD+ <=> 3-Oxooctanoyl-CoA + NADH + H+ (R04745, EC 1.1.1.35). Catalysed by 3-hydroxyacyl-CoA dehydrogenase / enoyl-CoA hydratase / 3-hydroxybutyryl-CoA epimerase: Q6344_08570; 3-hydroxyacyl-CoA dehydrogenase / enoyl-CoA hydratase / 3-hydroxybutyryl-CoA epimerase / enoyl-CoA isomerase: fadB.
20. 3-Oxooctanoyl-CoA <=> Hexanoyl-CoA + Acetyl-CoA. Hexanoyl-CoA + Acetyl-CoA <=> CoA + 3-Oxooctanoyl-CoA (R04747, EC 2.3.1.16). Catalysed by acetyl-CoA acyltransferase: fadA.
21. Hexanoyl-CoA => trans-Hex-2-enoyl-CoA. Hexanoyl-CoA + FAD <=> trans-Hex-2-enoyl-CoA + FADH2 (R04751, EC 1.3.8.7, 1.3.99.-). Catalysed by acyl-CoA dehydrogenase: Q6344_06175, Q6344_08580; acyl-CoA dehydrogenase: Q6344_12490.
22. trans-Hex-2-enoyl-CoA <=> (S)-Hydroxyhexanoyl-CoA. (S)-Hydroxyhexanoyl-CoA <=> trans-Hex-2-enoyl-CoA + H2O (R04749, EC 4.2.1.17). Catalysed by 3-hydroxyacyl-CoA dehydrogenase / enoyl-CoA hydratase / 3-hydroxybutyryl-CoA epimerase: Q6344_08570; 3-hydroxyacyl-CoA dehydrogenase / enoyl-CoA hydratase / 3-hydroxybutyryl-CoA epimerase / enoyl-CoA isomerase: fadB.
23. (S)-Hydroxyhexanoyl-CoA <=> 3-Oxohexanoyl-CoA. (S)-Hydroxyhexanoyl-CoA + NAD+ <=> 3-Oxohexanoyl-CoA + NADH + H+ (R04748, EC 1.1.1.35). Catalysed by 3-hydroxyacyl-CoA dehydrogenase / enoyl-CoA hydratase / 3-hydroxybutyryl-CoA epimerase: Q6344_08570; 3-hydroxyacyl-CoA dehydrogenase / enoyl-CoA hydratase / 3-hydroxybutyryl-CoA epimerase / enoyl-CoA isomerase: fadB.
24. 3-Oxohexanoyl-CoA <=> Butanoyl-CoA + Acetyl-CoA. Acetyl-CoA + Butanoyl-CoA <=> CoA + 3-Oxohexanoyl-CoA (R01177, EC 2.3.1.16, 2.3.1.9). Catalysed by acetyl-CoA C-acetyltransferase: Q6344_01685, Q6344_05485, Q6344_08575; acetyl-CoA acyltransferase: fadA.
25. Butanoyl-CoA <=> Crotonoyl-CoA. Butanoyl-CoA + FAD <=> FADH2 + Crotonoyl-CoA (R01175, EC 1.3.8.7, 1.3.99.-). Catalysed by acyl-CoA dehydrogenase: Q6344_06175, Q6344_08580; acyl-CoA dehydrogenase: Q6344_12490.
26. Crotonoyl-CoA <=> (S)-3-Hydroxybutanoyl-CoA. (S)-3-Hydroxybutanoyl-CoA <=> Crotonoyl-CoA + H2O (R03026, EC 4.2.1.17). Catalysed by 3-hydroxyacyl-CoA dehydrogenase / enoyl-CoA hydratase / 3-hydroxybutyryl-CoA epimerase: Q6344_08570; 3-hydroxyacyl-CoA dehydrogenase / enoyl-CoA hydratase / 3-hydroxybutyryl-CoA epimerase / enoyl-CoA isomerase: fadB.
27. (S)-3-Hydroxybutanoyl-CoA <=> Acetoacetyl-CoA. (S)-3-Hydroxybutanoyl-CoA + NAD+ <=> Acetoacetyl-CoA + NADH + H+ (R01975, EC 1.1.1.35). Catalysed by 3-hydroxyacyl-CoA dehydrogenase / enoyl-CoA hydratase / 3-hydroxybutyryl-CoA epimerase: Q6344_08570; 3-hydroxyacyl-CoA dehydrogenase / enoyl-CoA hydratase / 3-hydroxybutyryl-CoA epimerase / enoyl-CoA isomerase: fadB.
28. Acetoacetyl-CoA <=> Acetyl-CoA. 2 Acetyl-CoA <=> CoA + Acetoacetyl-CoA (R00238, EC 2.3.1.16, 2.3.1.9). Catalysed by acetyl-CoA C-acetyltransferase: Q6344_01685, Q6344_05485, Q6344_08575; acetyl-CoA acyltransferase: fadA.

Reaction sequence 3 (genes listed for only part of it)
1. Acetyl-CoA => Malonyl-CoA. ATP + Acetyl-CoA + HCO3- <=> ADP + Orthophosphate + Malonyl-CoA (R00742, EC 6.4.1.2). Catalysed by acetyl-CoA carboxylase, biotin carboxylase subunit: accC (Q6344_06045); acetyl-CoA carboxylase carboxyl transferase subunit alpha: Q6344_01040; acetyl-CoA carboxylase carboxyl transferase subunit beta: accD (Q6344_02830); acetyl-CoA carboxylase biotin carboxyl carrier protein: accB (Q6344_06050).
2. Malonyl-CoA => Malonyl-[acyl-carrier protein]. Malonyl-CoA + Acyl-carrier protein <=> CoA + Malonyl-[acyl-carrier protein] (R01626, EC 2.3.1.39). Catalysed by [acyl-carrier-protein] S-malonyltransferase: fabD (Q6344_03140).
3. From the substrate of step 1: Acetyl-CoA => Acetyl-[acyl-carrier protein]. Reaction R01624. No gene is listed for this step.
4. Acetyl-[acyl-carrier protein] + Malonyl-[acyl-carrier protein] => Acetoacetyl-[acp]. Reaction R04355 (Q6344_12855, fabF), as in step 1 of reaction sequence 1.

Further reactions
- Hexadecanoic acid => Palmitoyl-CoA. ATP + Hexadecanoic acid + CoA <=> AMP + Palmitoyl-CoA + Diphosphate (R01280, EC 6.2.1.3). Catalysed by long-chain-fatty-acid---CoA ligase: Q6344_01025, Q6344_06195, Q6344_06200, Q6344_08560, Q6344_12670, Q6344_12675.
- Hexadecanoyl-[acp] => 3-Oxostearoyl-[acp]. Hexadecanoyl-[acp] + Malonyl-[acyl-carrier protein] <=> 3-Oxostearoyl-[acp] + Acyl-carrier protein + CO2 (R07762, EC 2.3.1.179, 2.3.1.41). Catalysed by 3-oxoacyl-[acyl-carrier-protein] synthase I: Q6344_12855; 3-oxoacyl-[acyl-carrier-protein] synthase II: fabF.
- 3-Oxostearoyl-[acp] => (3R)-3-Hydroxyoctadecanoyl-[acyl-carrier protein]. 3-Oxostearoyl-[acp] + NADPH + H+ <=> (3R)-3-Hydroxyoctadecanoyl-[acyl-carrier protein] + NADP+ (R07763, EC 1.1.1.100). Catalysed by 3-oxoacyl-[acyl-carrier protein] reductase: fabG, Q6344_05490.
- (3R)-3-Hydroxyoctadecanoyl-[acyl-carrier protein] => (2E)-Octadecenoyl-[acp]. (3R)-3-Hydroxyoctadecanoyl-[acyl-carrier protein] <=> (2E)-Octadecenoyl-[acp] + H2O (R07764, EC 2.3.1.-, 4.2.1.-). Catalysed by 3-hydroxyacyl-[acyl-carrier-protein] dehydratase: fabZ.
- (2E)-Octadecenoyl-[acp] => Octadecanoyl-[acyl-carrier protein]. (2E)-Octadecenoyl-[acp] + NADH + H+ <=> Octadecanoyl-[acyl-carrier protein] + NAD+ (R07765, EC 1.3.1.9). Catalysed by enoyl-[acyl-carrier protein] reductase I: Q6344_07440.
- Links Stearoyl-CoA and Oleoyl-CoA. Stearoyl-CoA + 2 Ferrocytochrome b5 + Oxygen + 2 H+ <=> Oleoyl-CoA + 2 Ferricytochrome b5 + 2 H2O (R02222, EC 1.14.19.1). Catalysed by stearoyl-CoA desaturase (Delta-9 desaturase): Q6344_08075.
- Links Stearoyl-CoA and Oleoyl-CoA. Stearoyl-CoA + NADPH + H+ + Oxygen <=> Oleoyl-CoA + NADP+ + 2 H2O (R12048, EC 1.14.19.-). Catalysed by NADPH-dependent stearoyl-CoA 9-desaturase: Q6344_00850; stearoyl-CoA 9-desaturase NADPH oxidoreductase: Q6344_00855.

This pathway is Fatty acid metabolism - Psychrobacter cibarius.
KEGG pathway pcia01212
Class: Pathway map

Modules complete in this genome
- beta-Oxidation, acyl-CoA synthesis (M00086)
- Fatty acid biosynthesis, elongation (M00083)
- beta-Oxidation (M00087)
